Gut microbiome atlas model msp_0344: Citrate cycle (TCA cycle)
Organism: [Anaerotruncus] sp. CAG:390 (metagenomic species pangenome msp_0344)
8 reactions.
The model file names no subsystems; reactions are grouped by the subsystem or pathway that their identifiers have in BiGG, VMH, KEGG or MetaCyc, so a group may be only a fragment of its pathway.

- ATP + Pyruvate + H2CO3 <-> ADP + Phosphate + Oxaloacetate + H+ in the cytosol. Pyruvate:carbon-dioxide ligase (ADP-forming) (EC 6.4.1.1), no gene assigned.
- H2O + Acetyl-CoA + Oxaloacetate -> CoA + H+ + Citrate in the cytosol. Citrate oxaloacetate-lyase ((pro-3S)-CH2COO- -> acetyl-CoA) (EC 2.3.3.1, 2.3.3.3, 4.1.3.7), no gene assigned.
- Citrate <-> H2O + cis-Aconitate in the cytosol. citrate hydro-lyase (EC 4.2.1.3, 4.2.1.4), no gene assigned.
- Isocitrate <-> H2O + cis-Aconitate in the cytosol. isocitrate hydro-lyase (EC 4.2.1.3), no gene assigned.
- NAD + Isocitrate -> NADH + CO2 + 2-Oxoglutarate in the cytosol. Isocitrate:NAD+ oxidoreductase (decarboxylating) (EC 1.1.1.41, 1.1.1.286), no gene assigned.
- CoA + 2-Oxoglutarate + 2 Oxidizedferredoxin -> CO2 + 2 H+ + Succinyl-CoA + 2 Reducedferredoxin in the cytosol. 2-oxoglutarate:ferredoxin oxidoreductase (decarboxylating) (EC 1.2.7.3), no gene assigned.
- L-Malate <-> H2O + Fumarate in the cytosol. (S)-Malate hydro-lyase (EC 4.2.1.2), no gene assigned.
- Succinate + Q <-> Fumarate + QH2 in the cytosol. Succinate:ubiquinone oxidoreductase (EC 1.3.5.1), no gene assigned.